Metabolism of other amino acids in Homo sapiens
Subsystem of blankName (saracardoso/Metabolic_Models), a genome-scale metabolic model of Homo sapiens. It holds 12 reactions and 9 genes.

- ATP + H+ + selenate => adenylylselenate + PPi in the cytosol. MAR07128 (EC 2.7.7.4), encoded by PAPSS1 or PAPSS2.
- adenylylselenate + ATP => 3-phosphoadenylylselenate + ADP + H+ in the cytosol. MAR07129 (EC 2.7.1.25), encoded by PAPSS1 or PAPSS2.
- 3-phosphoadenylylselenate + NADPH => H+ + NADP+ + PAP + selenite in the cytosol. MAR07130, no gene assigned.
- 4 H+ + 3 NADPH + selenite <=> 3 H2O + 3 NADP+ + selenide in the cytosol. MAR07131 (EC 1.8.1.9), encoded by TXNRD2 or TXNRD3 or TXNRD1.
- alanine + H+ + pyridoxal-phosphate + selenide <=> pyridoxine-phosphate + selenocysteine in the cytosol. MAR07133 (EC 4.4.1.16), encoded by SCLY.
- H+ + SAH + se-methyl-L-selenocysteine <=> SAM + selenocysteine in the cytosol. MAR07140 (EC 2.1.1.9), no gene assigned.
- H2O + selenomethionine <=> 2-oxobutyrate + H+ + methaneselenol + NH3 in the cytosol. MAR07137 (EC 4.4.1.1), encoded by CTH.
- H2O + se-methyl-L-selenocysteine => H+ + methaneselenol + NH3 + pyruvate in the cytosol. MAR07141 (EC 4.4.1.16), encoded by SCLY.
- D-alanine + H2O + O2 => H+ + H2O2 + NH3 + pyruvate in the peroxisome. MAR07647 (EC 1.4.3.3), encoded by DAO. Closed in the default model.
- D-arginine + H2O + O2 => 5-guanidino-2-oxopentanoate + H+ + H2O2 + NH3 in the peroxisome. MAR08689 (EC 1.4.3.3), encoded by DAO.
- D-ornithine + H2O + O2 => 5-amino-2-oxopentanoic acid + H+ + H2O2 + NH3 in the peroxisome. MAR08690 (EC 1.4.3.3), encoded by DAO.
- H+ + hypotaurine + NADH + O2 => H2O + NAD+ + taurine in the cytosol. MAR13083, encoded by FMO1. PMID 32156684. Closed in the default model.

Genes: PAPSS1, PAPSS2, TXNRD2, TXNRD3, TXNRD1, SCLY, CTH, DAO, FMO1